Transport, Outer Membrane in an organism or community that the file does not name
Subsystem of iGC535_Benzene (cristalzucsd/Nitrosomonaseuropaea), a genome-scale metabolic model of an organism or community that the file does not name. It holds 4 reactions and 2 genes.
The model file names no subsystems; reactions are grouped by the subsystem or pathway that their identifiers have in BiGG, VMH, KEGG or MetaCyc, so a group may be only a fragment of its pathway.

- Bicarbonate [extracellular space] <-> Bicarbonate [periplasm]. Bicarbonate transport via diffusion (extracellular to periplasm), no gene assigned.
- Methane [extracellular space] <-> Methane [periplasm]. Methane Transport(extracellular via diffusion), no gene assigned.
- Toluene [extracellular space] <-> Toluene [periplasm]. Toluene outer membrane porin transport, encoded by ALW85_RS13290 or ALW85_RS05345.
- Benzaldehyde [periplasm] <-> Benzaldehyde [extracellular space]. Benzaldehyde transport via diffusion (Extra-organism to periplasm), encoded by ALW85_RS13290 or ALW85_RS05345.